De Novo Triacylglycerol Biosynthesis TG(16:1(9Z)/22:2(13Z,16Z)/20:4(5Z,8Z,11Z,14Z)) (SMP0021503, PW022378)

Organism: Homo sapiens
Category: Metabolic

Summary:
A triglyceride (TG, triacylglycerol, TAG, or triacylglyceride) is an ester derived from glycerol and three fatty acids. Triglycerides are the main constituents of body fat in humans and other animals, as well as vegetable fat. They are also present in the blood to enable the bidirectional transference of adipose fat and blood glucose from the liver, and are a major component of human skin oils. (Wikipedia) De novo biosynthesis of triglycerides is also known as the phosphatidic acid pathway, and it is mainly associated with the liver and adipose tissue. All membrane-localized enzymes are coloured dark green in the image. First, dihydroxyacetone phosphate (or glycerone phosphate) from glycolysis is used by the cytosolic enzyme glycerol-3-phosphate dehydrogenase [NAD(+)] to synthesize sn-glycerol 3-phosphate. Second, the mitochondrial outer membrane enzyme glycerol-3-phosphate acyltransferase esterifies an acyl-group to the sn-1 position of sn-glycerol 3-phosphate to form 1-acyl-sn-glycerol 3-phosphate (lysophosphatidic acid or LPA). The next three steps are localized to the endoplasmic reticulum membrane. The enzyme 1-acyl-sn-glycerol-3-phosphate acyltransferase converts LPA into phosphatidic acid (1,2-diacyl-sn-glycerol 3-phosphate) by esterifying an acyl-group to the sn-2 position of the glycerol backbone. Next, magnesium-dependent phosphatidate phosphatase catalyzes the conversion of phosphatidic acid into diacylglycerol. Last, the enzyme diacylglycerol O-acyltransferase synthesizes triacylglycerol from diacylglycerol and a fatty acyl-CoA.

Reactions and transport:
1. NADH + Dihydroxyacetone phosphate + Hydrogen Ion => NAD + Glycerol 3-phosphate; catalysed by Glycerol-3-phosphate dehydrogenase [NAD(+)], cytoplasmic (GPD1)
2. Palmitoleyl-CoA + Glycerol 3-phosphate => Coenzyme A + LPA(16:1(9Z)/0:0); catalysed by Glycerol-3-phosphate acyltransferase 1, mitochondrial (GPAM)
3. LPA(16:1(9Z)/0:0) + Docosadienoyl-CoA => Coenzyme A + PA(16:1(9Z)/22:2(13Z,16Z)); catalysed by 1-acyl-sn-glycerol-3-phosphate acyltransferase alpha (AGPAT1)
4. Water + PA(16:1(9Z)/22:2(13Z,16Z)) => DG(16:1(9Z)/22:2(13Z,16Z)/0:0) + Phosphate; catalysed by Phosphatidate phosphatase LPIN1 (LPIN1)
5. DG(16:1(9Z)/22:2(13Z,16Z)/0:0) + Arachidonyl-CoA => Coenzyme A + TG(16:1(9Z)/22:2(13Z,16Z)/20:4(5Z,8Z,11Z,14Z)); catalysed by Diacylglycerol O-acyltransferase 1 (DGAT1)

Linked pathways:
Glycolysis via Dihydroxyacetone phosphate

Proteins:
Glycerol-3-phosphate acyltransferase 1, mitochondrial (GPAM, Q9HCL2); Glycerol-3-phosphate dehydrogenase [NAD(+)], cytoplasmic (GPD1, P21695); 1-acyl-sn-glycerol-3-phosphate acyltransferase alpha (AGPAT1, Q99943); Diacylglycerol O-acyltransferase 1 (DGAT1, O75907); Phosphatidate phosphatase LPIN1 (LPIN1, Q14693)

Metabolites:
Arachidonyl-CoA; Coenzyme A; DG(16:1(9Z)/22:2(13Z,16Z)/0:0); Dihydroxyacetone phosphate; Docosadienoyl-CoA; Glycerol 3-phosphate; Hydrogen Ion; LPA(16:1(9Z)/0:0); NAD; NADH; PA(16:1(9Z)/22:2(13Z,16Z)); Palmitoleyl-CoA; Phosphate; TG(16:1(9Z)/22:2(13Z,16Z)/20:4(5Z,8Z,11Z,14Z)); Water

References:
PMID 18238778, PMID 21873652, PMID 16214399, PMID 8944226, PMID 24549054, PMID 7772607, PMID 14702039, PMID 17974005